EMBL GEMs Clostridium cochlearium NLAE zl C224: genome-scale metabolic model of Clostridium cochlearium NLAE zl C224
Built automatically with CarveMe from the RefSeq genome (Machado et al. 2018, PMID 30192979).

The model has 1032 reactions, 810 metabolites and 468 genes. Metabolites by compartment: cytosol 590, extracellular space 114, periplasm 106.
The model file names no subsystems; reactions are grouped by the subsystem or pathway that their identifiers have in BiGG, VMH, KEGG or MetaCyc, so a group may be only a fragment of its pathway.

Subsystems (reactions, genes):
- Exchange and demand reactions: 116, 0
- Cofactor and Prosthetic Group Biosynthesis: 92, 58
- Cell Envelope Biosynthesis: 90, 32
- Glycerophospholipid metabolism: 86, 12
- Nucleotide Salvage Pathway: 82, 41
- Transport, Inner Membrane: 73, 26
- Transport: 56, 79
- Transport, Outer Membrane Porin: 47, 1
- Membrane Lipid Metabolism: 43, 12
- Alternate Carbon Metabolism: 39, 35
- Transport, extracellular: 27, 17
- Inorganic Ion Transport and Metabolism: 23, 8
- Purine and Pyrimidine Biosynthesis: 16, 18
- Arginine and proline metabolism: 14, 11
- Threonine and Lysine Metabolism: 14, 15
- Glycolysis / Gluconeogenesis: 13, 15
- Tyrosine, Tryptophan, and Phenylalanine Metabolism: 13, 13
- Reactions with no subsystem: 12, 15
- Cysteine Metabolism: 11, 11
- Methionine Metabolism: 11, 8
- Alanine and Aspartate Metabolism: 8, 9
- Pentose phosphate pathway: 8, 7
- Transport, Outer Membrane: 7, 1
- Folate Metabolism: 7, 4
- Glycine and Serine Metabolism: 6, 10
- Citric Acid Cycle: 5, 9
- Histidine metabolism: 5, 5
- Energy Metabolism: 5, 8
- NAD Metabolism: 5, 5
- Pyruvate metabolism: 4, 6
- Pyrimidine metabolism: 4, 4
- Valine, leucine and isoleucine degradation: 4, 1
- Glutamate metabolism: 4, 3
- Valine, leucine, and isoleucine metabolism: 4, 2
- Lipids: 3, 3
- Nucleotide Metabolism: 3, 3
- TCA cycle: 3, 2
- Amino Acid Metabolism: 3, 2
- Aromatic Compound degradation: 3, 1
- Butanoate metabolism: 3, 2
- Nitrogen metabolism: 3, 2
- Galactose metabolism: 3, 1
- Central Metabolism: 3, 3
- Anaplerotic Reactions: 3, 3
- Fatty Acid Degradation: 2, 3
- Oxidative Phosphorylation: 2, 3
- cyanophycin metabolism: 2, 2
- Riboflavin metabolism: 2, 2
- Fatty Acid Metabolism: 2, 0
- Glyoxylate and dicarboxylate metabolism: 2, 2
- Methylglyoxal Metabolism: 2, 3
- Amino acids and related molecules: 2, 1
- Biomass and maintenance functions: 2, 3
- Glycine, serine, alanine, and threonine metabolism: 2, 1
- Aromatic Compounds Degradation, B Ketoadipate pathway: 1, 0
- Benzoate degradation: 1, 1
- Aminosugars metabolism: 1, 0
- Vitamins and Cofactor Biosynthesis: 1, 1
- Thiamine metabolism: 1, 1
- IMP Biosynthesis: 1, 1
- ATP-driven transport: 1, 0
- Urea cycle/amino group metabolism: 1, 1
- Cellulose Metabolism: 1, 1
- Glycerolipid metabolism: 1, 2
- Carbohydrates and related molecules: 1, 0
- Glyoxylate Metabolism: 1, 1
- Calvin cycle/Pentose phosphate pathway: 1, 0
- Nitrite metabolism: 1, 2
- Channel-type facilitator: 1, 2
- Murein Recycling: 1, 1
- Photosynthesis: 1, 2
- 1 2 Propanediol Catabolism: 1, 0
- Nicotinate and nicotinamide metabolism: 1, 1
- Nitrate Reduction Pathway: 1, 3
- Folate biosynthesis: 1, 0
- Alanine, aspartate and glutamate metabolism: 1, 1
- FUM transport: 1, 0
- Cofactor and Prosthetic Group Metabolism: 1, 0
- Tryptophan metabolism: 1, 1
- Sulfur metabolism: 1, 0
- Aminosugar metabolism: 1, 1
- UREA CYCLE: 1, 0

Biomass reaction Biomass reaction: 0.000215957 10-Formyltetrahydrofolate + 0.497466 L-Alanine + 0.000215957 S-Adenosyl-L-methionine + 0.286451 L-Arginine + 0.233442 L-Asparagine + 0.233442 L-Aspartate + 52.4155 ATP + 0.00504062 Calcium + 0.00504062 Chloride + 0.000557809 Coenzyme A + 9.68419e-05 Co2+ + 0.129292 CTP + 0.000686609 Cu2+ + 0.0886878 L-Cysteine + 0.0253397 DATP + 0.0261638 DCTP + 0.0261638 DGTP + 0.0253397 DTTP + 0.000215957 Flavin adenine dinucleotide oxidized + 0.00650293 Fe2+ + 0.00756142 Fe3+ + 0.254849 L-Glutamine + 0.254849 L-Glutamate + 0.59329 Glycine + 0.208303 GTP + 47.0666 H2O + 0.0917461 L-Histidine + 0.281354 L-Isoleucine + 0.189029 Potassium + 0.436303 L-Leucine + 0.332324 L-Lysine + 0.148832 L-Methionine + 0.00840103 Magnesium + 0.000215957 5,10-Methylenetetrahydrofolate + 0.000669178 Mn2+ + 9.68419e-05 Menaquinol 8 + 0.00177318 Nicotinamide adenine dinucleotide + 0.000432883 Nicotinamide adenine dinucleotide phosphate + 0.179414 L-Phenylalanine + 0.214074 L-Proline + 0.000215957 Pyridoxal 5'-phosphate + 0.000215957 Riboflavin + 0.208977 L-Serine + 0.004201 Sulfate + 0.000215957 5,6,7,8-Tetrahydrofolate + 0.000215957 Thiamine diphosphate + 0.245675 L-Threonine + 0.0550478 L-Tryptophan + 0.133541 L-Tyrosine + 0.0968419 Undecaprenyl-diphospho-N-acetylmuramoyl-(N-acetylglucosamine)-L-ala-D-glu-meso-2,6-diaminopimeloyl-D-ala-D-ala + 0.139553 UTP + 0.409798 L-Valine + 0.000330231 Zinc => 52.2462 ADP + 52.2462 H+ + 52.242 Phosphate + 0.749462 Diphosphate